Path2Models BMID000000141636: Citrate cycle (TCA cycle)
Organism: Streptococcus pneumoniae (strain CGSP14)
17 reactions and 11 genes.
The model assigns no subsystems; reactions are grouped by the KEGG pathway of their KEGG reaction, so a group may be only a fragment of its pathway. Arrows are two-way because the pipeline did not curate directions.

1. oxalosuccinate carboxy-lyase (2-oxoglutarate-forming) (MNXR5404_i), EC 1.1.1.41, 1.1.1.42, 4.1.1.-
   H(+) + oxalatosuccinate(3-) ⇌ CO(2) + 2-oxoglutarate  (intracellular)
   KEGG R00268

2. 2-oxoglutarate:ferredoxin oxidoreductase (decarboxylating) (MNXR3972_i), EC 1.2.7.3
   2 H(+) + CO(2) + 2 reduced ferredoxin + succinyl-CoA(5-) ⇌ CoA + 2 oxidized ferredoxin + 2-oxoglutarate  (intracellular)
   Genes: SPCG_1136
   KEGG R01197

3. R00621 (MNXR59171_i), EC 1.2.4.2
   2 H(+) + 2-oxoglutarate + Thiamine diphosphate ⇌ CO(2) + 3-Carboxy-1-hydroxypropyl-ThPP  (intracellular)
   Genes: SPCG_1136
   KEGG R00621

4. R03316 (MNXR59473_i), EC 1.2.4.2
   [Dihydrolipoyllysine-residue succinyltransferase] S-succinyldihydrolipoyllysine + Thiamine diphosphate ⇌ 3-Carboxy-1-hydroxypropyl-ThPP + Enzyme N6-(lipoyl)lysine  (intracellular)
   Genes: SPCG_1136
   KEGG R03316

5. R03270 (MNXR59470_i), EC 1.2.4.1
   H(+) + [Dihydrolipoyllysine-residue acetyltransferase] S-acetyldihydrolipoyllysine + Thiamine diphosphate ⇌ 2-Hydroxyethyl-ThPP + Enzyme N6-(lipoyl)lysine  (intracellular)
   Genes: SPCG_1133 or SPCG_1134 or SPCG_1135 or SPCG_1136
   KEGG R03270

6. pyruvate:thiamin diphosphate acetaldehydetransferase (decarboxylating) (MNXR59103_i), EC 1.2.4.1, 2.2.1.6, 4.1.1.1
   H(+) + H(+) + pyruvate + Thiamine diphosphate ⇌ CO(2) + 2-Hydroxyethyl-ThPP  (intracellular)
   Genes: SPCG_1133 or SPCG_1134 or SPCG_0439 or SPCG_0440 or SPCG_1135 or SPCG_1136
   KEGG R00014

7. pyruvate:ferredoxin 2-oxidoreductase (CoA-acetylating) (MNXR56605_i), EC 1.2.7.-, 1.2.7.1
   H(+) + CO(2) + reduced ferredoxin + acetyl-CoA(4-) ⇌ CoA + oxidized ferredoxin + pyruvate  (intracellular)
   Genes: SPCG_0262 or SPCG_0456 or SPCG_1133 or SPCG_1134 or SPCG_1135 or SPCG_1136
   KEGG R01196

8. ATP:oxaloacetate carboxy-lyase (transphosphorylating;phosphoenolpyruvate-forming) (MNXR4383_i), EC 4.1.1.49
   CO(2) + ADP + phosphoenolpyruvate ⇌ ATP + oxaloacetate  (intracellular)
   Genes: SPCG_1212 or MetaCyc_GI38_1223_MONOMER
   KEGG R00341

9. GTP:oxaloacetate carboxy-lyase (adding GTP;phosphoenolpyruvate-forming) (MNXR55831_i), EC 4.1.1.32
   H(+) + oxaloacetate + GTP ⇌ CO(2) + GDP(2-) + phosphoenolpyruvate  (intracellular)
   Genes: SPCG_1212 or MetaCyc_GI38_1223_MONOMER
   KEGG R00431

10. ITP:oxaloacetate carboxy-lyase (adding ITP; phosphoenolpyruvate-forming) (MNXR57656_i), EC 4.1.1.32, 4.1.1.49
   H(+) + CO(2) + phosphoenolpyruvate + IDP ⇌ ITP(3-) + oxaloacetate  (intracellular)
   Genes: SPCG_1212
   KEGG R00726

11. (S)-malate:NAD+ oxidoreductase (MNXR3464_i), EC 1.1.1.299, 1.1.1.37, 1.1.1.38
   H(+) + NADH(2-) + oxaloacetate ⇌ NAD(+) + (S)-malate  (intracellular)
   Genes: MetaCyc_GI38_1092_MONOMER
   KEGG R00342

12. (S)-malate hydro-lyase (fumarate-forming) (MNXR2338_i), EC 4.2.1.2
   H2O + fumarate(2-) ⇌ (S)-malate  (intracellular)
   KEGG R01082

13. enzyme N6-(dihydrolipoyl)lysine:NAD+ oxidoreductase (MNXR60456_i), EC 1.8.1.4
   H(+) + NADH(2-) + Enzyme N6-(lipoyl)lysine ⇌ dihydrolipoylprotein + NAD(+)  (intracellular)
   Genes: SPCG_1136 or SPCG_1133 or SPCG_1134 or SPCG_1135
   KEGG R07618

14. acetyl-CoA:enzyme N6-(dihydrolipoyl)lysine S-acetyltransferase (MNXR15075_i), EC 2.3.1.12
   dihydrolipoylprotein + acetyl-CoA(4-) ⇌ CoA + [Dihydrolipoyllysine-residue acetyltransferase] S-acetyldihydrolipoyllysine  (intracellular)
   Genes: SPCG_1135 or SPCG_1133 or SPCG_1134 or SPCG_1136
   KEGG R02569

15. succinyl-CoA:enzyme N6-(dihydrolipoyl)lysine S-succinyltransferase (MNXR15076_i), EC 2.3.1.61
   dihydrolipoylprotein + succinyl-CoA(5-) ⇌ CoA + [Dihydrolipoyllysine-residue succinyltransferase] S-succinyldihydrolipoyllysine  (intracellular)
   Genes: SPCG_1136
   KEGG R02570

16. acetyl-CoA:oxaloacetate C-acetyltransferase (thioester-hydrolysing) (MNXR1298_i), EC 2.3.3.1, 2.3.3.3, 4.1.3.7
   H2O + acetyl-CoA(4-) + oxaloacetate ⇌ H(+) + CoA + citrate  (intracellular)
   KEGG R00351

17. citrate hydro-lyase (cis-aconitate-forming) (MNXR443_i), EC 4.2.1.3, 4.2.1.4
   H2O + cis-aconitate(3-) ⇌ citrate  (intracellular)
   KEGG R01325